One subsystem of iJN1411final (janisshin/fitPerturbData), a genome-scale metabolic model of Pseudomonas putida KT2440: 9 reactions and 9 genes.

reaction | equation | compartment | EC | gene rule | PMID
3 4 Dihydroxy 2 butanone 4 phosphate synthase | D Ribulose 5 phosphate -> 3 4 dihydroxy 2 butanone 4 phosphate + Formate + H | cytosol | 4.1.99.12 | PP_3813 or PP_0530 or PP_0516 | -
riboflavin synthase | 4 1 D Ribitylamino 5 aminouracil + 3 4 dihydroxy 2 butanone 4 phosphate -> 6 7 Dimethyl 8 1 D ribityl lumazine + 2 H2O + Phosphate | cytosol | 2.5.1.9 | PP_0515 or PP_2916 | -
riboflavin synthase | 2 6 7 Dimethyl 8 1 D ribityl lumazine -> 4 1 D Ribitylamino 5 aminouracil + Riboflavin | cytosol | 2.5.1.9 | PP_0517 | -
riboflavin kinase | ATP + Riboflavin -> ADP + FMN + H | cytosol | 2.7.1.26 | PP_0602 | -
FMN adenylyltransferase | ATP + FMN + H -> FAD + Diphosphate | cytosol | 2.7.7.2 | PP_0602 | -
GTP cyclohydrolase II 25drapp | GTP + 3 H2O -> 2 5 Diamino 6 ribosylamino 4 3H pyrimidinone 5 phosphate + Formate + 2 H + Diphosphate | cytosol | 3.5.4.25 | PP_0522 or PP_0516 or PP_3813 | -
diaminohydroxyphosphoribosylaminopryrimidine deaminase 25drapp | 2 5 Diamino 6 ribosylamino 4 3H pyrimidinone 5 phosphate + H + H2O -> 5 Amino 6 5 phosphoribosylamino uracil + Ammonium | cytosol | 3.5.4.26 | PP_0514 | -
5 amino 6 5 phosphoribosylamino uracil reductase | 5 Amino 6 5 phosphoribosylamino uracil + H + Nicotinamide adenine dinucleotide phosphate reduced -> 5 Amino 6 5 phosphoribitylamino uracil + NADP+ | cytosol | 1.1.1.193 | PP_0514 | -
pyrimidine phosphatase | 5 Amino 6 5 phosphoribitylamino uracil + H2O -> 4 1 D Ribitylamino 5 aminouracil + Phosphate | cytosol | 3.1.3.-, 3.1.3.104 | - | -

Genes: PP_0514, PP_3813, PP_0530, PP_0516, PP_0602, PP_0522, PP_0515, PP_2916, PP_0517

Subsystem: Cofactor and Prosthetic Group Biosynthesis  Riboflavin Metabolism